One subsystem of Parabacteroides johnsonii DSM 18315 (cgj-tang/MAMBO_MCMC_run), a genome-scale metabolic model of Parabacteroides johnsonii DSM 18315: 208 reactions and 16 genes (part 2 of 2).
The model file names no subsystems; reactions are grouped by the subsystem or pathway that their identifiers have in BiGG, VMH, KEGG or MetaCyc, so a group may be only a fragment of its pathway.

- H2O + 1,2-dioctadecanoyl-sn-glycerol 3-phosphate => 1-octadecanoyl-sn-glycerol 3-phosphate + H+ + octadecanoate (n-C18:0) in the cytosol. Phospholipase A2 (phosphatidate, n-C18:0) (EC 3.1.1.4), encoded by 0000000.0.peg.2736 [g536].
- 1-octadecanoyl-sn-glycerol 3-phosphate + Octadecanoyl-ACP (n-C18:0ACP) => acyl carrier protein + 1,2-dioctadecanoyl-sn-glycerol 3-phosphate in the cytosol. 1-octadecanoyl-sn-glycerol 3-phosphate O-acyltransferase (n-C18:0) (EC 2.3.1.51), encoded by 0000000.0.peg.3276 [g34].
- 1-octadecanoyl-sn-glycerol 3-phosphate + H2O => Glycerol 3-phosphate + H+ + octadecanoate (n-C18:0) in the cytosol. Lysophospholipase L1 (2-acylglycerophosphotidate, n-C18:0) (EC 3.1.1.5), encoded by 0000000.0.peg.3274 [g428].
- H2O + 1,2-ditetradecanoyl-sn-glycerol 3-phosphate => 1-tetradecanoyl-sn-glycerol 3-phosphate + H+ + tetradecanoate (n-C14:0) in the cytosol. Phospholipase A2 (phosphatidate, n-C14:0) (EC 3.1.1.4), encoded by 0000000.0.peg.2736 [g536].
- 1-tetradecanoyl-sn-glycerol 3-phosphate + H2O => Glycerol 3-phosphate + H+ + tetradecanoate (n-C14:0) in the cytosol. Lysophospholipase L1 (2-acylglycerophosphotidate, n-C14:0) (EC 3.1.1.5), encoded by 0000000.0.peg.3274 [g428].
- H2O + Phosphatidylglycerol (ditetradecanoyl, n-C14:0) => 1-Acyl-sn-glycero-3-phosphoglycerol (n-C14:0) + H+ + tetradecanoate (n-C14:0) in the cytosol. Phospholipase A2 (phosphatidylglycerol, n-C14:0) (EC 3.1.1.4), encoded by 0000000.0.peg.2736 [g536].
- 1-Acyl-sn-glycero-3-phosphoglycerol (n-C14:0) + H2O => Glycerophosphoglycerol + H+ + tetradecanoate (n-C14:0) in the cytosol. Lysophospholipase L1 (2-acylglycerophosphoglycerol, n-C14:0) (EC 3.1.1.5), encoded by 0000000.0.peg.3274 [g428].
- CDP-1,2-ditetradecanoylglycerol + L-serine => CMP + H+ + phosphatidylserine (ditetradecanoyl, n-C14:0) in the cytosol. Phosphatidylserine syntase (n-C14:0) (EC 2.7.8.8), encoded by 0000000.0.peg.161 [g567].
- H+ + phosphatidylserine (ditetradecanoyl, n-C14:0) => CO2 + phosphatidylethanolamine (ditetradecanoyl, n-C14:0) in the cytosol. Phosphatidylserine decarboxylase (n-C14:0) (EC 4.1.1.65), encoded by 0000000.0.peg.162 [g562].
- H2O + phosphatidylethanolamine (ditetradecanoyl, n-C14:0) => 2-Acyl-sn-glycero-3-phosphoethanolamine (n-C14:0) + H+ + tetradecanoate (n-C14:0) in the cytosol. Phospholipase A1 (phosphatidylethanolamine, n-C14:0) (EC 3.1.1.32), encoded by 0000000.0.peg.2736 [g536].
- 2-Acyl-sn-glycero-3-phosphoethanolamine (n-C14:0) + H2O => sn-Glycero-3-phosphoethanolamine + H+ + tetradecanoate (n-C14:0) in the cytosol. Lysophospholipase L2 (2-acylglycerophosphoethanolamine, n-C14:0) (EC 3.1.1.5), encoded by 0000000.0.peg.3274 [g428].
- H2O + phosphatidylethanolamine (ditetradecanoyl, n-C14:0) => 1-Acyl-sn-glycero-3-phosphoethanolamine (n-C14:0) + H+ + tetradecanoate (n-C14:0) in the cytosol. Phospholipase A2 (phosphatidylethanolamine, n-C14:0) (EC 3.1.1.4), encoded by 0000000.0.peg.2736 [g536].
- 1-Acyl-sn-glycero-3-phosphoethanolamine (n-C14:0) + H2O => sn-Glycero-3-phosphoethanolamine + H+ + tetradecanoate (n-C14:0) in the cytosol. Lysophospholipase L1 (2-acylglycerophosphoethanolamine, n-C14:0) (EC 3.1.1.5), encoded by 0000000.0.peg.3274 [g428].
- 1-hexadecanoyl-sn-glycerol 3-phosphate + Palmitoyl-CoA (n-C16:0CoA) => CoA + 1,2-dihexadecanoyl-sn-glycerol 3-phosphate in the cytosol. palmitoyl-1-acylglycerol-3-phosphate O-acyltransferase (EC 2.3.1.51), encoded by 0000000.0.peg.3276 [g34].
- CTP + H+ + 1,2-dihexadecanoyl-sn-glycerol 3-phosphate => CDP-1,2-dihexadecanoylglycerol + Diphosphate in the cytosol. CDP-diacylglycerol synthetase (n-C16:0) (EC 2.7.7.41), encoded by 0000000.0.peg.2259 [g196] and 0000000.0.peg.2261 [g197].
- CDP-1,2-dihexadecanoylglycerol + L-serine => CMP + H+ + phosphatidylserine (dihexadecanoyl, n-C16:0) in the cytosol. Phosphatidylserine syntase (n-C16:0) (EC 2.7.8.8), encoded by 0000000.0.peg.161 [g567].
- H+ + phosphatidylserine (dihexadecanoyl, n-C16:0) => CO2 + phosphatidylethanolamine (dihexadecanoyl, n-C16:0) in the cytosol. Phosphatidylserine decarboxylase (n-C16:0) (EC 4.1.1.65), encoded by 0000000.0.peg.162 [g562].
- H2O + phosphatidylethanolamine (dihexadecanoyl, n-C16:0) => 1-Acyl-sn-glycero-3-phosphoethanolamine (n-C16:0) + H+ + Hexadecanoate (n-C16:0) in the cytosol. Phospholipase A2 (phosphatidylethanolamine, n-C16:0) (EC 3.1.1.4), encoded by 0000000.0.peg.2736 [g536].
- 1-Acyl-sn-glycero-3-phosphoethanolamine (n-C16:0) + H2O => sn-Glycero-3-phosphoethanolamine + H+ + Hexadecanoate (n-C16:0) in the cytosol. Lysophospholipase L1 (2-acylglycerophosphoethanolamine, n-C16:0) (EC 3.1.1.5), encoded by 0000000.0.peg.3274 [g428].
- H2O + 1,2-dihexadecanoyl-sn-glycerol 3-phosphate => 2-hexadecanoyl-sn-glycerol 3-phosphate + Hexadecanoate (n-C16:0) in the cytosol. Phospholipase A1 (phosphatidate, n-C16:0) (EC 3.1.1.32), encoded by 0000000.0.peg.2736 [g536].
- 2-hexadecanoyl-sn-glycerol 3-phosphate + H2O => Glycerol 3-phosphate + 2 H+ + Hexadecanoate (n-C16:0) in the cytosol. Lysophospholipase L2 (2-acylglycerophosphotidate, n-C16:0) (EC 3.1.1.5), encoded by 0000000.0.peg.3274 [g428].
- H2O + 1,2-dihexadecanoyl-sn-glycerol 3-phosphate => 1-hexadecanoyl-sn-glycerol 3-phosphate + H+ + Hexadecanoate (n-C16:0) in the cytosol. Phospholipase A2 (phosphatidate, n-C16:0) (EC 3.1.1.4), encoded by 0000000.0.peg.2736 [g536].
- 1-hexadecanoyl-sn-glycerol 3-phosphate + Palmitoyl-ACP (n-C16:0ACP) => acyl carrier protein + 1,2-dihexadecanoyl-sn-glycerol 3-phosphate in the cytosol. 1-hexadecanoyl-sn-glycerol 3-phosphate O-acyltransferase (n-C16:0) (EC 2.3.1.51), encoded by 0000000.0.peg.3276 [g34].
- 1-hexadecanoyl-sn-glycerol 3-phosphate + H2O => Glycerol 3-phosphate + H+ + Hexadecanoate (n-C16:0) in the cytosol. Lysophospholipase L1 (2-acylglycerophosphotidate, n-C16:0) (EC 3.1.1.5), encoded by 0000000.0.peg.3274 [g428].
- 1-isotetradecanoyl-sn-glycerol 3-phosphate (12-methyl-tridecanoyl, iso-C14) + fa1coa,Iso-C14:0 CoA Isotetradecanoyl-CoA => CoA + H+ + 1,2-diisotetradecanoyl-sn-glycerol 3-phosphate (12-methyl-tridecanoyl, iso-C14) in the cytosol. isotetradecanoyl-1-acylglycerol-3-phosphate O-acyltransferase (EC 2.3.1.51), encoded by 0000000.0.peg.3276 [g34].
- CTP + H+ + 1,2-diisotetradecanoyl-sn-glycerol 3-phosphate (12-methyl-tridecanoyl, iso-C14) => CDP-1,2-diisotetradecanoylglycerol (12-methyl-tridecanoyl, iso-C14) + Diphosphate in the cytosol. isotetradecanoyl-phosphatidate cytidylyltransferase (EC 2.7.7.41), encoded by 0000000.0.peg.2259 [g196] and 0000000.0.peg.2261 [g197].
- CDP-1,2-diisotetradecanoylglycerol (12-methyl-tridecanoyl, iso-C14) + L-serine => CMP + H+ + Phosphatidylserine (12-methyl-tridecanoyl, iso-C14) in the cytosol. isotetradecanoyl-CDPdiacylglycerol-serine O-phosphatidyltransferase (EC 2.7.8.8), encoded by 0000000.0.peg.161 [g567].
- H+ + Phosphatidylserine (12-methyl-tridecanoyl, iso-C14) => CO2 + Phosphatidylethanolamine (12-methyl-tridecanoyl, iso-C14) in the cytosol. isotetradecanoyl-phosphatidylserine decarboxylase (EC 4.1.1.65), encoded by 0000000.0.peg.162 [g562].
- 1-isopentadecanoyl-sn-glycerol 3-phosphate (13-methyl-tetradecanoyl, iso-C15) + fa3coa,Iso-C15:0 CoA Isopentadecanoyl-CoA => CoA + H+ + 1,2-diisopentadecanoyl-sn-glycerol 3-phosphate (13-methyl-tetradecanoyl, iso-C15) in the cytosol. isopentadecanoyl-1-acylglycerol-3-phosphate O-acyltransferase (EC 2.3.1.51), encoded by 0000000.0.peg.3276 [g34].
- CTP + H+ + 1,2-diisopentadecanoyl-sn-glycerol 3-phosphate (13-methyl-tetradecanoyl, iso-C15) => CDP-1,2-diisopentadecanoylglycerol (13-methyl-tetradecanoyl, iso-C15) + Diphosphate in the cytosol. isopentadecanoyl-phosphatidate cytidylyltransferase (EC 2.7.7.41), encoded by 0000000.0.peg.2259 [g196] and 0000000.0.peg.2261 [g197].
- CDP-1,2-diisopentadecanoylglycerol (13-methyl-tetradecanoyl, iso-C15) + L-serine => CMP + H+ + Phosphatidylserine (13-methyl-tetradecanoyl, iso-C15) in the cytosol. isopentadecanoyl-CDPdiacylglycerol-serine O-phosphatidyltransferase (EC 2.7.8.8), encoded by 0000000.0.peg.161 [g567].
- H+ + Phosphatidylserine (13-methyl-tetradecanoyl, iso-C15) => CO2 + Phosphatidylethanolamine (13-methyl-tetradecanoyl, iso-C15) in the cytosol. isopentadecanoyl-phosphatidylserine decarboxylase (EC 4.1.1.65), encoded by 0000000.0.peg.162 [g562].
- 1-isoheptadecanoyl-sn-glycerol 3-phosphate (15-methyl-hexadecanoyl, iso-C17) + fa11coa, Iso-C17:0 CoA Isoheptadecanoyl-CoA => CoA + 1,2-diisoheptadecanoyl-sn-glycerol 3-phosphate (15-methyl-hexadecanoyl, iso-C17) in the cytosol. isoheptadecanoyl-1-acylglycerol-3-phosphate O-acyltransferase (EC 2.3.1.51), encoded by 0000000.0.peg.3276 [g34].
- CTP + H+ + 1,2-diisoheptadecanoyl-sn-glycerol 3-phosphate (15-methyl-hexadecanoyl, iso-C17) => CDP-1,2-diisoheptadecanoylglycerol (15-methyl-hexadecanoyl, iso-C17) + Diphosphate in the cytosol. isoheptadecanoyl-phosphatidate cytidylyltransferase (EC 2.7.7.41), encoded by 0000000.0.peg.2259 [g196] and 0000000.0.peg.2261 [g197].
- CDP-1,2-diisoheptadecanoylglycerol (15-methyl-hexadecanoyl, iso-C17) + L-serine => CMP + H+ + Phosphatidylserine (15-methyl-hexadecanoyl, iso-C17) in the cytosol. isoheptadecanoyl-CDPdiacylglycerol-serine O-phosphatidyltransferase (EC 2.7.8.8), encoded by 0000000.0.peg.161 [g567].
- H+ + Phosphatidylserine (15-methyl-hexadecanoyl, iso-C17) => CO2 + Phosphatidylethanolamine (15-methyl-hexadecanoyl, iso-C17) in the cytosol. isoheptadecanoyl-phosphatidylserine decarboxylase (EC 4.1.1.65), encoded by 0000000.0.peg.162 [g562].
- H2O + 1,2-diisoheptadecanoyl-sn-glycerol 3-phosphate (15-methyl-hexadecanoyl, iso-C17) => 1,2-Diisoheptadecanoyl-sn-glycerol + phosphate in the cytosol. isoheptadecanoyl-phosphatidic acid phosphatase (EC 3.1.3.4), no gene assigned.
- 1,2-Diisoheptadecanoyl-sn-glycerol + ATP => ADP + H+ + 1,2-diisoheptadecanoyl-sn-glycerol 3-phosphate (15-methyl-hexadecanoyl, iso-C17) in the cytosol. isoheptadecanoyl-Diacylglycerol kinase (EC 2.7.1.107), encoded by 0000000.0.peg.1565 [g191].
- 1-isohexadecanoyl-sn-glycerol 3-phosphate (14-methyl-pentadecanoyl, iso-C16) + fa6coa,Iso-C16:0 CoA Isohexadecanoyl-CoA => CoA + H+ + 1,2-diisohexadecanoyl-sn-glycerol 3-phosphate (14-methyl-pentadecanoyl, iso-C16) in the cytosol. isohexadecanoyl-1-acylglycerol-3-phosphate O-acyltransferase (EC 2.3.1.51), encoded by 0000000.0.peg.3276 [g34].
- CTP + H+ + 1,2-diisohexadecanoyl-sn-glycerol 3-phosphate (14-methyl-pentadecanoyl, iso-C16) => CDP-1,2-diisohexadecanoylglycerol (14-methyl-pentadecanoyl, iso-C16) + Diphosphate in the cytosol. isohexadecanoyl-phosphatidate cytidylyltransferase (EC 2.7.7.41), encoded by 0000000.0.peg.2259 [g196] and 0000000.0.peg.2261 [g197].
- CDP-1,2-diisohexadecanoylglycerol (14-methyl-pentadecanoyl, iso-C16) + L-serine => CMP + H+ + Phosphatidylserine (14-methyl-pentadecanoyl, iso-C16) in the cytosol. isohexadecanoyl-CDPdiacylglycerol-serine O-phosphatidyltransferase (EC 2.7.8.8), encoded by 0000000.0.peg.161 [g567].
- H+ + Phosphatidylserine (14-methyl-pentadecanoyl, iso-C16) => CO2 + Phosphatidylethanolamine (14-methyl-pentadecanoyl, iso-C16) in the cytosol. isohexadecanoyl-phosphatidylserine decarboxylase (EC 4.1.1.65), encoded by 0000000.0.peg.162 [g562].
- 1-anteisopentadecanoyl-sn-glycerol 3-phosphate (12-methyl-tetradecanoyl, anteiso-C15) + fa4coa,Anteiso-C15:0 CoA Anteisopentadecanoyl-CoA => CoA + H+ + 1,2-dianteisopentadecanoyl-sn-glycerol 3-phosphate (12-methyl-tetradecanoyl, anteiso-C15) in the cytosol. anteisopentadecanoyl-1-acylglycerol-3-phosphate O-acyltransferase (EC 2.3.1.51), encoded by 0000000.0.peg.3276 [g34].
- CTP + H+ + 1,2-dianteisopentadecanoyl-sn-glycerol 3-phosphate (12-methyl-tetradecanoyl, anteiso-C15) => CDP-1,2-dianteisopentadecanoylglycerol (12-methyl-tetradecanoyl, anteiso-C15) + Diphosphate in the cytosol. anteisopentadecanoyl-phosphatidate cytidylyltransferase (EC 2.7.7.41), encoded by 0000000.0.peg.2259 [g196] and 0000000.0.peg.2261 [g197].
- CDP-1,2-dianteisopentadecanoylglycerol (12-methyl-tetradecanoyl, anteiso-C15) + L-serine => CMP + H+ + Phosphatidylserine (12-methyl-tetradecanoyl, anteiso-C15) in the cytosol. anteisopentadecanoyl-CDPdiacylglycerol-serine O-phosphatidyltransferase (EC 2.7.8.8), encoded by 0000000.0.peg.161 [g567].
- H+ + Phosphatidylserine (12-methyl-tetradecanoyl, anteiso-C15) => CO2 + Phosphatidylethanolamine (12-methyl-tetradecanoyl, anteiso-C15) in the cytosol. anteisopentadecanoyl-phosphatidylserine decarboxylase (EC 4.1.1.65), encoded by 0000000.0.peg.162 [g562].
- 1-anteisoheptadecanoyl-sn-glycerol 3-phosphate (14-methyl-hexadecanoyl, anteiso-C17) + fa12coa,Anteiso-C17:0 CoA Anteisoheptadecanoyl-CoA => CoA + 1,2-dianteisoheptadecanoyl-sn-glycerol 3-phosphate (14-methyl-hexadecanoyl, anteiso-C17) in the cytosol. anteisoheptadecanoyl-1-acylglycerol-3-phosphate O-acyltransferase (EC 2.3.1.51), encoded by 0000000.0.peg.3276 [g34].
- CTP + H+ + 1,2-dianteisoheptadecanoyl-sn-glycerol 3-phosphate (14-methyl-hexadecanoyl, anteiso-C17) => CDP-1,2-dianteisoheptadecanoylglycerol (14-methyl-hexadecanoyl, anteiso-C17) + Diphosphate in the cytosol. anteisoheptadecanoyl-phosphatidate cytidylyltransferase (EC 2.7.7.41), encoded by 0000000.0.peg.2259 [g196] and 0000000.0.peg.2261 [g197].
- CDP-1,2-dianteisoheptadecanoylglycerol (14-methyl-hexadecanoyl, anteiso-C17) + L-serine => CMP + H+ + Phosphatidylserine (14-methyl-hexadecanoyl, anteiso-C17) in the cytosol. anteisoheptadecanoyl-CDPdiacylglycerol-serine O-phosphatidyltransferase (EC 2.7.8.8), encoded by 0000000.0.peg.161 [g567].
- H+ + Phosphatidylserine (14-methyl-hexadecanoyl, anteiso-C17) => CO2 + Phosphatidylethanolamine (14-methyl-hexadecanoyl, anteiso-C17) in the cytosol. anteisoheptadecanoyl-phosphatidylserine decarboxylase (EC 4.1.1.65), encoded by 0000000.0.peg.162 [g562].
- H2O + 1,2-dianteisoheptadecanoyl-sn-glycerol 3-phosphate (14-methyl-hexadecanoyl, anteiso-C17) => 1,2-Dianteisoheptadecanoyl-sn-glycerol + phosphate in the cytosol. anteisoheptadecanoyl-phosphatidic acid phosphatase (EC 3.1.3.4), no gene assigned.
- 1,2-Dianteisoheptadecanoyl-sn-glycerol + ATP => ADP + H+ + 1,2-dianteisoheptadecanoyl-sn-glycerol 3-phosphate (14-methyl-hexadecanoyl, anteiso-C17) in the cytosol. anteisoheptadecanoyl-Diacylglycerol kinase (EC 2.7.1.107), encoded by 0000000.0.peg.1565 [g191].
- 1,2-Diacyl-sn-glycerol (didodecanoyl, n-C12:0) + ATP => ADP + H+ + 1,2-didodecanoyl-sn-glycerol 3-phosphate in the cytosol. diacylglycerol kinase (n-C12:0) (EC 2.7.1.107), encoded by 0000000.0.peg.1565 [g191].
- CTP + H+ + 1,2-didodecanoyl-sn-glycerol 3-phosphate => CDP-1,2-didodecanoylglycerol + Diphosphate in the cytosol. CDP-diacylglycerol synthetase (n-C12:0) (EC 2.7.7.41), encoded by 0000000.0.peg.2259 [g196] and 0000000.0.peg.2261 [g197].
- CDP-1,2-didodecanoylglycerol + L-serine => CMP + H+ + phosphatidylserine (didodecanoyl, n-C12:0) in the cytosol. Phosphatidylserine syntase (n-C12:0) (EC 2.7.8.8), encoded by 0000000.0.peg.161 [g567].
- H+ + phosphatidylserine (didodecanoyl, n-C12:0) => CO2 + phosphatidylethanolamine (didodecanoyl, n-C12:0) in the cytosol. Phosphatidylserine decarboxylase (n-C12:0) (EC 4.1.1.65), encoded by 0000000.0.peg.162 [g562].
- H2O + phosphatidylethanolamine (didodecanoyl, n-C12:0) => 2-Acyl-sn-glycero-3-phosphoethanolamine (n-C12:0) + laurate + H+ in the cytosol. Phospholipase A1 (phosphatidylethanolamine, n-C12:0) (EC 3.1.1.32), encoded by 0000000.0.peg.2736 [g536].
- 2-Acyl-sn-glycero-3-phosphoethanolamine (n-C12:0) + H2O => laurate + sn-Glycero-3-phosphoethanolamine + H+ in the cytosol. Lysophospholipase L2 (2-acylglycerophosphoethanolamine, n-C12:0) (EC 3.1.1.5), encoded by 0000000.0.peg.3274 [g428].
- H2O + phosphatidylethanolamine (didodecanoyl, n-C12:0) => 1-Acyl-sn-glycero-3-phosphoethanolamine (n-C12:0) + laurate + H+ in the cytosol. Phospholipase A2 (phosphatidylethanolamine, n-C12:0) (EC 3.1.1.4), encoded by 0000000.0.peg.2736 [g536].
- 1-Acyl-sn-glycero-3-phosphoethanolamine (n-C12:0) + H2O => laurate + sn-Glycero-3-phosphoethanolamine + H+ in the cytosol. Lysophospholipase L1 (2-acylglycerophosphoethanolamine, n-C12:0) (EC 3.1.1.5), encoded by 0000000.0.peg.3274 [g428].
- H2O + 1,2-didodecanoyl-sn-glycerol 3-phosphate => 2-dodecanoyl-sn-glycerol 3-phosphate + laurate in the cytosol. Phospholipase A1 (phosphatidate, n-C12:0) (EC 3.1.1.32), encoded by 0000000.0.peg.2736 [g536].
- 2-dodecanoyl-sn-glycerol 3-phosphate + H2O => laurate + Glycerol 3-phosphate + 2 H+ in the cytosol. Lysophospholipase L2 (2-acylglycerophosphotidate, n-C12:0) (EC 3.1.1.5), encoded by 0000000.0.peg.3274 [g428].
- H2O + 1,2-didodecanoyl-sn-glycerol 3-phosphate => 1-acyl-sn-glycerol 3-phosphate(2-) + laurate + H+ in the cytosol. Phospholipase A2 (phosphatidate, n-C12:0) (EC 3.1.1.4), encoded by 0000000.0.peg.2736 [g536].
- 1-acyl-sn-glycerol 3-phosphate(2-) + Dodecanoyl-ACP (n-C12:0ACP) => acyl carrier protein + 1,2-didodecanoyl-sn-glycerol 3-phosphate in the cytosol. 1-tetradecanoyl-sn-glycerol 3-phosphate O-acyltransferase (n-C12:0) (EC 2.3.1.51), encoded by 0000000.0.peg.3276 [g34].
- 1-acyl-sn-glycerol 3-phosphate(2-) + H2O => laurate + Glycerol 3-phosphate + H+ in the cytosol. Lysophospholipase L1 (2-acylglycerophosphotidate, n-C12:0) (EC 3.1.1.5), encoded by 0000000.0.peg.3274 [g428].
- 1,2-Diacyl-sn-glycerol (ditetradecanoyl, n-C14:0) + ATP => ADP + H+ + 1,2-ditetradecanoyl-sn-glycerol 3-phosphate in the cytosol. diacylglycerol kinase (n-C14:0) (EC 2.7.1.107), encoded by 0000000.0.peg.1565 [g191].
- 1,2-Diacyl-sn-glycerol (ditetradec-7-enoyl, n-C14:1) + ATP => ADP + H+ + 1,2-ditetradec-7-enoyl-sn-glycerol 3-phosphate in the cytosol. diacylglycerol kinase (n-C14:1) (EC 2.7.1.107), encoded by 0000000.0.peg.1565 [g191].
- CTP + H+ + 1,2-ditetradec-7-enoyl-sn-glycerol 3-phosphate => CDP-1,2-ditetradec-7-enoylglycerol + Diphosphate in the cytosol. CDP-diacylglycerol synthetase (n-C14:1) (EC 2.7.7.41), encoded by 0000000.0.peg.2259 [g196] and 0000000.0.peg.2261 [g197].
- CDP-1,2-ditetradec-7-enoylglycerol + L-serine => CMP + H+ + phosphatidylserine (ditetradec-7-enoyl, n-C14:1) in the cytosol. Phosphatidylserine syntase (n-C14:1) (EC 2.7.8.8), encoded by 0000000.0.peg.161 [g567].
- H+ + phosphatidylserine (ditetradec-7-enoyl, n-C14:1) => CO2 + phosphatidylethanolamine (ditetradec-7-enoyl, n-C14:1) in the cytosol. Phosphatidylserine decarboxylase (n-C14:1) (EC 4.1.1.65), encoded by 0000000.0.peg.162 [g562].
- H2O + phosphatidylethanolamine (ditetradec-7-enoyl, n-C14:1) => 2-Acyl-sn-glycero-3-phosphoethanolamine (n-C14:1) + H+ + tetradecenoate (n-C14:1) in the cytosol. Phospholipase A1 (phosphatidylethanolamine, n-C14:1) (EC 3.1.1.32), encoded by 0000000.0.peg.2736 [g536].
- 2-Acyl-sn-glycero-3-phosphoethanolamine (n-C14:1) + H2O => sn-Glycero-3-phosphoethanolamine + H+ + tetradecenoate (n-C14:1) in the cytosol. Lysophospholipase L2 (2-acylglycerophosphoethanolamine, n-C14:1) (EC 3.1.1.5), encoded by 0000000.0.peg.3274 [g428].
- H2O + phosphatidylethanolamine (ditetradec-7-enoyl, n-C14:1) => 1-Acyl-sn-glycero-3-phosphoethanolamine (n-C14:1) + H+ + tetradecenoate (n-C14:1) in the cytosol. Phospholipase A2 (phosphatidylethanolamine, n-C14:1) (EC 3.1.1.4), encoded by 0000000.0.peg.2736 [g536].
- 1-Acyl-sn-glycero-3-phosphoethanolamine (n-C14:1) + H2O => sn-Glycero-3-phosphoethanolamine + H+ + tetradecenoate (n-C14:1) in the cytosol. Lysophospholipase L1 (2-acylglycerophosphoethanolamine, n-C14:1) (EC 3.1.1.5), encoded by 0000000.0.peg.3274 [g428].
- H2O + 1,2-ditetradec-7-enoyl-sn-glycerol 3-phosphate => 2-tetradec-7-enoyl-sn-glycerol 3-phosphate + tetradecenoate (n-C14:1) in the cytosol. Phospholipase A1 (phosphatidate, n-C14:1) (EC 3.1.1.32), encoded by 0000000.0.peg.2736 [g536].
- 2-tetradec-7-enoyl-sn-glycerol 3-phosphate + H2O => Glycerol 3-phosphate + 2 H+ + tetradecenoate (n-C14:1) in the cytosol. Lysophospholipase L2 (2-acylglycerophosphotidate, n-C14:1) (EC 3.1.1.5), encoded by 0000000.0.peg.3274 [g428].
- H2O + 1,2-ditetradec-7-enoyl-sn-glycerol 3-phosphate => 1-tetradec-7-enoyl-sn-glycerol 3-phosphate + H+ + tetradecenoate (n-C14:1) in the cytosol. Phospholipase A2 (phosphatidate, n-C14:1) (EC 3.1.1.4), encoded by 0000000.0.peg.2736 [g536].
- 1-tetradec-7-enoyl-sn-glycerol 3-phosphate + cis-tetradec-7-enoyl-[acyl-carrier protein] (n-C14:1) => acyl carrier protein + 1,2-ditetradec-7-enoyl-sn-glycerol 3-phosphate in the cytosol. 1-tetradec-7-enoyl-sn-glycerol 3-phosphate O-acyltransferase (n-C14:1) (EC 2.3.1.51), encoded by 0000000.0.peg.3276 [g34].
- 1-tetradec-7-enoyl-sn-glycerol 3-phosphate + H2O => Glycerol 3-phosphate + H+ + tetradecenoate (n-C14:1) in the cytosol. Lysophospholipase L1 (2-acylglycerophosphotidate, n-C14:1) (EC 3.1.1.5), encoded by 0000000.0.peg.3274 [g428].
- 1,2-Diacyl-sn-glycerol (dihexadecanoyl, n-C16:0) + ATP => ADP + H+ + 1,2-dihexadecanoyl-sn-glycerol 3-phosphate in the cytosol. diacylglycerol kinase (n-C16:0) (EC 2.7.1.107), encoded by 0000000.0.peg.1565 [g191].
- 1,2-Diacyl-sn-glycerol (dihexadec-9-enoyl, n-C16:1) + ATP => ADP + H+ + 1,2-dihexadec-9-enoyl-sn-glycerol 3-phosphate in the cytosol. diacylglycerol kinase (n-C16:1) (EC 2.7.1.107), encoded by 0000000.0.peg.1565 [g191].
- CTP + H+ + 1,2-dihexadec-9-enoyl-sn-glycerol 3-phosphate => CDP-1,2-dihexadec-9-enoylglycerol + Diphosphate in the cytosol. CDP-diacylglycerol synthetase (n-C16:1) (EC 2.7.7.41), encoded by 0000000.0.peg.2259 [g196] and 0000000.0.peg.2261 [g197].
- CDP-1,2-dihexadec-9-enoylglycerol + L-serine => CMP + H+ + phosphatidylserine (dihexadec-9-enoyl, n-C16:1) in the cytosol. Phosphatidylserine syntase (n-C16:1) (EC 2.7.8.8), encoded by 0000000.0.peg.161 [g567].
- H+ + phosphatidylserine (dihexadec-9-enoyl, n-C16:1) => CO2 + phosphatidylethanolamine (dihexadec-9enoyl, n-C16:1) in the cytosol. Phosphatidylserine decarboxylase (n-C16:1) (EC 4.1.1.65), encoded by 0000000.0.peg.162 [g562].
- H2O + phosphatidylethanolamine (dihexadec-9enoyl, n-C16:1) => 2-Acyl-sn-glycero-3-phosphoethanolamine (n-C16:1) + H+ + Hexadecenoate (n-C16:1) in the cytosol. Phospholipase A1 (phosphatidylethanolamine, n-C16:1) (EC 3.1.1.32), encoded by 0000000.0.peg.2736 [g536].
- 2-Acyl-sn-glycero-3-phosphoethanolamine (n-C16:1) + H2O => sn-Glycero-3-phosphoethanolamine + H+ + Hexadecenoate (n-C16:1) in the cytosol. Lysophospholipase L2 (2-acylglycerophosphoethanolamine, n-C16:1) (EC 3.1.1.5), encoded by 0000000.0.peg.3274 [g428].
- H2O + phosphatidylethanolamine (dihexadec-9enoyl, n-C16:1) => 1-Acyl-sn-glycero-3-phosphoethanolamine (n-C16:1) + H+ + Hexadecenoate (n-C16:1) in the cytosol. Phospholipase A2 (phosphatidylethanolamine, n-C16:1) (EC 3.1.1.4), encoded by 0000000.0.peg.2736 [g536].
- 1-Acyl-sn-glycero-3-phosphoethanolamine (n-C16:1) + H2O => sn-Glycero-3-phosphoethanolamine + H+ + Hexadecenoate (n-C16:1) in the cytosol. Lysophospholipase L1 (2-acylglycerophosphoethanolamine, n-C16:1) (EC 3.1.1.5), encoded by 0000000.0.peg.3274 [g428].
- H2O + 1,2-dihexadec-9-enoyl-sn-glycerol 3-phosphate => 2-hexadec-9-enoyl-sn-glycerol 3-phosphate + Hexadecenoate (n-C16:1) in the cytosol. Phospholipase A1 (phosphatidate, n-C16:1) (EC 3.1.1.32), encoded by 0000000.0.peg.2736 [g536].
- 2-hexadec-9-enoyl-sn-glycerol 3-phosphate + H2O => Glycerol 3-phosphate + 2 H+ + Hexadecenoate (n-C16:1) in the cytosol. Lysophospholipase L2 (2-acylglycerophosphotidate, n-C16:1) (EC 3.1.1.5), encoded by 0000000.0.peg.3274 [g428].
- H2O + 1,2-dihexadec-9-enoyl-sn-glycerol 3-phosphate => 1-hexadec-9-enoyl-sn-glycerol 3-phosphate + H+ + Hexadecenoate (n-C16:1) in the cytosol. Phospholipase A2 (phosphatidate, n-C16:1) (EC 3.1.1.4), encoded by 0000000.0.peg.2736 [g536].
- 1-hexadec-9-enoyl-sn-glycerol 3-phosphate + cis-hexadec-9-enoyl-[acyl-carrier protein] (n-C16:1) => acyl carrier protein + 1,2-dihexadec-9-enoyl-sn-glycerol 3-phosphate in the cytosol. 1-hexadec-7-enoyl-sn-glycerol 3-phosphate O-acyltransferase (n-C16:1) (EC 2.3.1.51), encoded by 0000000.0.peg.3276 [g34].
- 1-hexadec-9-enoyl-sn-glycerol 3-phosphate + H2O => Glycerol 3-phosphate + H+ + Hexadecenoate (n-C16:1) in the cytosol. Lysophospholipase L1 (2-acylglycerophosphotidate, n-C16:1) (EC 3.1.1.5), encoded by 0000000.0.peg.3274 [g428].
- 1,2-Diacyl-sn-glycerol (dioctadec-11-enoyl, n-C18:1) + ATP => ADP + H+ + 1,2-dioctadec-11-enoyl-sn-glycerol 3-phosphate in the cytosol. diacylglycerol kinase (n-C18:1) (EC 2.7.1.107), encoded by 0000000.0.peg.1565 [g191].
- sn-Glycero-3-phosphocholine + H2O => Choline + Glycerol 3-phosphate + H+ in the cytosol. Glycerophosphodiester phosphodiesterase (Glycerophosphocholine) (EC 3.1.4.46), encoded by 0000000.0.peg.2574 [g337] or 0000000.0.peg.261 [g338] or 0000000.0.peg.3830 [g339].
- 1,2-Dianteisopentadecanoyl-sn-glycerol + ATP => ADP + H+ + 1,2-dianteisopentadecanoyl-sn-glycerol 3-phosphate (12-methyl-tetradecanoyl, anteiso-C15) in the cytosol. anteisopentadecanoyl-Diacylglycerol kinase (EC 2.7.1.107), encoded by 0000000.0.peg.1565 [g191].
- 1,2-Diisohexadecanoyl-sn-glycerol + ATP => ADP + H+ + 1,2-diisohexadecanoyl-sn-glycerol 3-phosphate (14-methyl-pentadecanoyl, iso-C16) in the cytosol. isohexadecanoyl-Diacylglycerol kinase (EC 2.7.1.107), encoded by 0000000.0.peg.1565 [g191].
- 1,2-Diisopentadecanoyl-sn-glycerol + ATP => ADP + H+ + 1,2-diisopentadecanoyl-sn-glycerol 3-phosphate (13-methyl-tetradecanoyl, iso-C15) in the cytosol. isopentadecanoyl-Diacylglycerol kinase (EC 2.7.1.107), encoded by 0000000.0.peg.1565 [g191].
- 1,2-Diisotetradecanoyl-sn-glycerol + ATP => ADP + H+ + 1,2-diisotetradecanoyl-sn-glycerol 3-phosphate (12-methyl-tridecanoyl, iso-C14) in the cytosol. isotetradecanoyl-Diacylglycerol kinase (EC 2.7.1.107), encoded by 0000000.0.peg.1565 [g191].
- 2-Acyl-sn-glycero-3-phosphoethanolamine (n-C16:0) + H2O => sn-Glycero-3-phosphoethanolamine + H+ + Hexadecanoate (n-C16:0) in the cytosol. Lysophospholipase L2 (2-acylglycerophosphoethanolamine, n-C16:0) (EC 3.1.1.5), encoded by 0000000.0.peg.3274 [g428].
- 2-Acyl-sn-glycero-3-phosphoethanolamine (n-C18:0) + H2O => sn-Glycero-3-phosphoethanolamine + H+ + octadecanoate (n-C18:0) in the cytosol. Lysophospholipase L2 (2-acylglycerophosphoethanolamine, n-C18:0) (EC 3.1.1.5), encoded by 0000000.0.peg.3274 [g428].

Subsystem: Glycerophospholipid metabolism